A KEGG organism pathway
Organism: Hydrogenophaga sp. BPS33 (Prokaryotes > Bacteria > Betaproteobacteria > Hydrogenophaga)
Genes are placed on KEGG's reference pathway by orthology. The organism may not use every step.

## Reaction sequence 1
(1) D-Fructose 6-phosphate + D-Glyceraldehyde 3-phosphate <=> D-Erythrose 4-phosphate + D-Xylulose 5-phosphate (R01067, EC 2.2.1.1). Catalysed by transketolase: tkt (F9K07_29020).
(2) D-Erythrose 4-phosphate + D-Fructose 6-phosphate <=> Sedoheptulose 7-phosphate + D-Glyceraldehyde 3-phosphate. Sedoheptulose 7-phosphate + D-Glyceraldehyde 3-phosphate <=> D-Erythrose 4-phosphate + D-Fructose 6-phosphate (R08575, EC 2.2.1.2). Catalysed by transaldolase: tal (F9K07_25550).
(3) Sedoheptulose 7-phosphate + D-Glyceraldehyde 3-phosphate <=> D-Ribose 5-phosphate + D-Xylulose 5-phosphate (R01641, EC 2.2.1.1). Catalysed by transketolase: tkt.
(4) D-Xylulose 5-phosphate <=> D-Ribulose 5-phosphate. D-Ribulose 5-phosphate <=> D-Xylulose 5-phosphate (R01529, EC 5.1.3.1). Catalysed by ribulose-phosphate 3-epimerase: F9K07_26995.
(5) D-Ribulose 5-phosphate <=> D-Ribose 5-phosphate. D-Ribose 5-phosphate <=> D-Ribulose 5-phosphate (R01056, EC 5.3.1.6). Catalysed by ribose 5-phosphate isomerase A: rpiA (F9K07_16480).

## Reaction sequence 2
(1) beta-D-Glucose 6-phosphate => D-Glucono-1,5-lactone 6-phosphate. beta-D-Glucose 6-phosphate + NADP+ <=> D-Glucono-1,5-lactone 6-phosphate + NADPH + H+ (R02736, EC 1.1.1.363, 1.1.1.49). Catalysed by glucose-6-phosphate 1-dehydrogenase: zwf (F9K07_20220).
(2) D-Glucono-1,5-lactone 6-phosphate => 6-Phospho-D-gluconate. D-Glucono-1,5-lactone 6-phosphate + H2O <=> 6-Phospho-D-gluconate (R02035, EC 3.1.1.31). Catalysed by 6-phosphogluconolactonase: pgl (F9K07_20225); 6-phosphogluconolactonase: F9K07_06560.
(3) 6-Phospho-D-gluconate => 2-Dehydro-3-deoxy-6-phospho-D-gluconate. 6-Phospho-D-gluconate <=> 2-Dehydro-3-deoxy-6-phospho-D-gluconate + H2O (R02036, EC 4.2.1.12). Catalysed by phosphogluconate dehydratase: F9K07_20230.
(4) 2-Dehydro-3-deoxy-6-phospho-D-gluconate <=> D-Glyceraldehyde 3-phosphate + Pyruvate (R05605, EC 4.1.2.14). Catalysed by 2-dehydro-3-deoxyphosphogluconate aldolase / (4S)-4-hydroxy-2-oxoglutarate aldolase: eda (F9K07_20235).

## Reaction sequence 3 (genes listed for only part of it)
(1) beta-D-Glucose 6-phosphate => D-Glucono-1,5-lactone 6-phosphate. Reaction R02736 (zwf), as in step 1 of reaction sequence 2. Alternatively: beta-D-Glucose 6-phosphate + NAD+ <=> D-Glucono-1,5-lactone 6-phosphate + NADH + H+ (R10907, EC 1.1.1.363). Catalysed by glucose-6-phosphate 1-dehydrogenase: zwf.
(2) D-Glucono-1,5-lactone 6-phosphate => 6-Phospho-D-gluconate. Reaction R02035 (pgl, F9K07_06560), as in step 2 of reaction sequence 2.
(3) 6-Phospho-D-gluconate => D-Ribulose 5-phosphate. Reaction R01528 or R10221. No gene is listed for this step.
(4) D-Ribulose 5-phosphate <=> D-Xylulose 5-phosphate. Reaction R01529 (F9K07_26995), as in step 4 of reaction sequence 1.
(5) From the product of step 3: D-Ribulose 5-phosphate <=> D-Ribose 5-phosphate. Reaction R01056 (rpiA), as in step 5 of reaction sequence 1.
(6) D-Ribose 5-phosphate + D-Xylulose 5-phosphate <=> Sedoheptulose 7-phosphate + D-Glyceraldehyde 3-phosphate. Reaction R01641 (tkt), as in step 3 of reaction sequence 1.
(7) Sedoheptulose 7-phosphate + D-Glyceraldehyde 3-phosphate <=> D-Erythrose 4-phosphate + D-Fructose 6-phosphate. Reaction R08575 (tal), as in step 2 of reaction sequence 1.
(8) D-Erythrose 4-phosphate + D-Xylulose 5-phosphate <=> D-Fructose 6-phosphate + D-Glyceraldehyde 3-phosphate. Reaction R01067 (tkt), as in step 1 of reaction sequence 1.
(9) D-Fructose 6-phosphate <=> alpha-D-Glucose 6-phosphate. alpha-D-Glucose 6-phosphate <=> D-Fructose 6-phosphate (R13199, EC 5.3.1.9). Catalysed by glucose-6-phosphate isomerase: F9K07_20240.
(10) alpha-D-Glucose 6-phosphate <=> beta-D-Glucose 6-phosphate (R02739, EC 5.3.1.9). Catalysed by glucose-6-phosphate isomerase: F9K07_20240.

## Further reactions
  D-Fructose 1,6-bisphosphate <=> D-Glyceraldehyde 3-phosphate. D-Fructose 1,6-bisphosphate <=> Glycerone phosphate + D-Glyceraldehyde 3-phosphate (R01068, EC 4.1.2.13). Catalysed by fructose-bisphosphate aldolase, class II: F9K07_03295.
  D-Ribose 5-phosphate <=> 5-Phospho-alpha-D-ribose 1-diphosphate. ATP + D-Ribose 5-phosphate <=> AMP + 5-Phospho-alpha-D-ribose 1-diphosphate (R01049, EC 2.7.6.1). Catalysed by ribose-phosphate pyrophosphokinase: F9K07_20320.
  D-Fructose 1,6-bisphosphate => D-Fructose 6-phosphate. D-Fructose 1,6-bisphosphate + H2O <=> D-Fructose 6-phosphate + Orthophosphate (R00762, EC 3.1.3.11). Catalysed by fructose-1,6-bisphosphatase I: F9K07_22550.
  alpha-D-Glucose 6-phosphate <=> beta-D-Fructose 6-phosphate (R02740, EC 5.3.1.9). Catalysed by glucose-6-phosphate isomerase: F9K07_20240.
  D-Gluconic acid <=> 2-Keto-D-gluconic acid. D-Gluconic acid + NADP+ <=> 2-Keto-D-gluconic acid + NADPH + H+ (R01739, EC 1.1.1.215). Catalysed by glyoxylate/hydroxypyruvate/2-ketogluconate reductase: F9K07_12330, F9K07_16955.
  D-Glycerate => 2-Phospho-D-glycerate. D-Glycerate + ATP <=> 2-Phospho-D-glycerate + ADP (R08572, EC 2.7.1.165). Catalysed by glycerate 2-kinase: F9K07_08585.
  D-Glucono-1,5-lactone => D-Gluconic acid. D-Glucono-1,5-lactone + H2O <=> D-Gluconic acid (R01519, EC 3.1.1.17). Catalysed by gluconolactonase: F9K07_00590, F9K07_01875, F9K07_07490, F9K07_07495, F9K07_09250, F9K07_22935.
  beta-D-Glucose <=> D-Glucono-1,5-lactone. beta-D-Glucose + NAD+ <=> D-Glucono-1,5-lactone + NADH + H+ (R01520, EC 1.1.1.47). Catalysed by glucose 1-dehydrogenase: F9K07_10235.
  beta-D-Glucose <=> D-Glucono-1,5-lactone. beta-D-Glucose + NADP+ <=> D-Glucono-1,5-lactone + NADPH + H+ (R01521, EC 1.1.1.47). Catalysed by glucose 1-dehydrogenase: F9K07_10235.
  D-Ribose 1,5-bisphosphate => 5-Phospho-alpha-D-ribose 1-diphosphate. D-Ribose 1,5-bisphosphate + ATP <=> 5-Phospho-alpha-D-ribose 1-diphosphate + ADP (R06836, EC 2.7.4.23). Catalysed by ribose 1,5-bisphosphokinase: phnN (F9K07_00905).

## Compounds on the reference map, across all species
Pyruvate; D-Glucose; D-Fructose 6-phosphate; D-Ribose 5-phosphate; D-Glyceraldehyde 3-phosphate; 5-Phospho-alpha-D-ribose 1-diphosphate; D-Ribose; 3-Phospho-D-glycerate; D-Glucono-1,5-lactone; D-Ribulose 5-phosphate; 2-Dehydro-3-deoxy-D-gluconate; beta-D-Glucose; D-Xylulose 5-phosphate; D-Gluconic acid; D-Glycerate; D-Erythrose 4-phosphate; 6-Phospho-D-gluconate; D-Fructose 1,6-bisphosphate; D-Glyceraldehyde; alpha-D-Ribose 1-phosphate; 2-Phospho-D-glycerate; alpha-D-Glucose 6-phosphate; 2-Deoxy-D-ribose 1-phosphate; 2-Deoxy-D-ribose 5-phosphate; D-Ribose 1,5-bisphosphate; beta-D-Glucose 6-phosphate; D-Ribulose 1,5-bisphosphate; 6-Phospho-2-dehydro-D-gluconate; D-Glucono-1,5-lactone 6-phosphate; Deoxyribose; Sedoheptulose; 2-Amino-2-deoxy-D-gluconate; 2-Dehydro-3-deoxy-6-phospho-D-gluconate; Sedoheptulose 7-phosphate; D-arabino-Hex-3-ulose 6-phosphate; 2-Keto-D-gluconic acid; D-Glucosaminate-6-phosphate

This pathway is Pentose phosphate pathway - Hydrogenophaga sp. BPS33.
KEGG pathway hyn00030
Class: Metabolism > Carbohydrate metabolism

The pentose phosphate pathway is a process of glucose turnover that produces NADPH as reducing equivalents and pentoses as essential parts of nucleotides. There are two different phases in the pathway. One is irreversible oxidative phase in which glucose-6P is converted to ribulose-5P by oxidative decarboxylation, and NADPH is generated. The other is reversible non-oxidative phase in which phosphorylated sugars are interconverted to generate xylulose-5P, ribulose-5P, and ribose-5P. Phosphoribosyl pyrophosphate (PRPP) formed from ribose-5P is an activated compound used in the biosynthesis of histidine and purine/pyrimidine nucleotides. This pathway map also shows the Entner-Doudoroff pathway where 6-P-gluconate is dehydrated and then cleaved into pyruvate and glyceraldehyde-3P.

## Modules complete in this genome
  PRPP biosynthesis, ribose-5P => PRPP (M00005)
  Pentose phosphate pathway, non-oxidative phase, fructose-6P => ribose-5P (M00007)
  Entner-Doudoroff pathway, glucose-6P => glyceraldehyde-3P + pyruvate (M00008)

## Related pathways
  Glycolysis / Gluconeogenesis; Pentose and glucuronate interconversions; Galactose metabolism; Purine metabolism; Pyrimidine metabolism; Histidine metabolism; Glyoxylate and dicarboxylate metabolism; Vitamin B6 metabolism
